Pathway: Folate transport and metabolism - Streptococcus pneumoniae JJA (serotype 14)
KEGG pathway sjj04981
Organism: Streptococcus pneumoniae JJA (serotype 14) (Prokaryotes > Bacteria > Bacilli > Streptococcus)
Projected from a reference pathway through KEGG orthologs, so not all of it need apply to this organism.
Class: Organismal Systems > Digestive system

## Genes
* SPJ_2115: 5-formyltetrahydrofolate cyclo-ligase [K01934; EC 6.3.3.2]
* folA (SPJ_1477): dihydrofolate reductase [K00287; EC 1.5.1.3]
* glyA (SPJ_0963): serine hydroxymethyltransferase [K00600; EC 2.1.2.1]
* thyA (SPJ_0620): thymidylate synthase [K00560; EC 2.1.1.45]
